TCA cycle I (prokaryotic) in an organism or community that the file does not name
Subsystem of L_lactis_NZ9000 (DriesClose/Validation-PaRMMoSaHN), a genome-scale metabolic model of an organism or community that the file does not name. It holds 24 reactions and 4 genes.

1. acetyl-CoA:oxaloacetate C-acetyltransferase (thioester-hydrolysing), EC 2.3.3.3, 2.3.3.16, 2.3.3.1, 4.1.3.7
   H2O + Acetyl-CoA + Oxaloacetate -> H+ + CoA + Citrate  (cytosol)
   Genes: KDHFCO_03375

2. citrate hydroxymutase, EC 4.2.1.3, 4.2.1.4
   Citrate <-> Isocitrate  (cytosol)
   Genes: KDHFCO_03380

3. Isocitrate:NADP+ oxidoreductase (decarboxylating), EC 1.1.1.42
   NADP + Isocitrate -> CO2 + 2-Oxoglutarate + NADPH  (cytosol)
   Genes: KDHFCO_03385

4. Isocitrate:NADP+ oxidoreductase (decarboxylating), EC 1.1.1.42
   NADP + Isocitrate <-> H+ + NADPH + Oxalosuccinate  (cytosol)
   Genes: KDHFCO_03385

5. oxalosuccinate carboxy-lyase (2-oxoglutarate-forming), EC 1.1.1.42
   H+ + Oxalosuccinate -> CO2 + 2-Oxoglutarate  (cytosol)
   Genes: KDHFCO_03385

6. Isocitrate:NADP+ oxidoreductase, EC 1.1.1.42
   NADP + D-threo-Isocitric acid <-> H+ + NADPH + Oxalosuccinate  (cytosol)
   Genes: KDHFCO_03385

7. Isocitrate:NADP+ oxidoreductase, EC 1.1.1.42
   NADP + D-erythro-Isocitric acid <-> H+ + NADPH + Oxalosuccinate  (cytosol)
   Genes: KDHFCO_03385

8. isocitrate hydro-lyase (cis-aconitate-forming), EC 4.2.1.3, 4.2.1.4
   Isocitrate <-> H2O + cis-Aconitate  (cytosol)
   Genes: KDHFCO_03380

9. citrate hydro-lyase (cis-aconitate-forming), EC 4.2.1.3, 4.2.1.4
   Citrate <-> H2O + cis-Aconitate  (cytosol)
   Genes: KDHFCO_03380

10. isocitrate hydro-lyase (cis-aconitate-forming), EC 4.2.1.3, 4.2.1.4
   D-threo-Isocitric acid <-> H2O + cis-Aconitate  (cytosol)
   Genes: KDHFCO_03380

11. isocitrate hydro-lyase (cis-aconitate-forming), EC 4.2.1.3, 4.2.1.4
   D-erythro-Isocitric acid <-> H2O + cis-Aconitate  (cytosol)
   Genes: KDHFCO_03380

12. citrate hydroxymutase, EC 4.2.1.3, 4.2.1.4
   Citrate <-> D-threo-Isocitric acid  (cytosol)
   Genes: KDHFCO_03380

13. Isocitrate:NADP+ oxidoreductase (decarboxylating), EC 1.1.1.42
   NADP + D-threo-Isocitric acid -> CO2 + 2-Oxoglutarate + NADPH  (cytosol)
   Genes: KDHFCO_03385

14. citrate hydroxymutase, EC 4.2.1.3, 4.2.1.4
   Citrate <-> D-erythro-Isocitric acid  (cytosol)
   Genes: KDHFCO_03380

15. Isocitrate:NADP+ oxidoreductase (decarboxylating), EC 1.1.1.42
   NADP + D-erythro-Isocitric acid -> CO2 + 2-Oxoglutarate + NADPH  (cytosol)
   Genes: KDHFCO_03385

16. (S)-malate hydro-lyase (fumarate-forming), EC 4.2.1.2
   L-Malate <-> H2O + Fumarate  (cytosol)

17. fumarate reductase, EC 1.3.5.1
   Fumarate + Menaquinol 8 -> Succinate + Menaquinone 8  (cytosol)
   Genes: KDHFCO_02040

18. Succinate:CoA ligase (ADP-forming), EC 6.2.1.5
   ATP + CoA + Succinate <-> Phosphate + ADP + Succinyl-CoA  (cytosol)

19. fumarate reductase complex (i.e. FRD, involved in anaerobic respiration, repressed in aerobic respiration), EC 1.3.5.1
   Succinate + Ubiquinone-8 -> Fumarate + Ubiquinol-8  (cytosol)

20. fumarate reductase, EC 1.3.5.1
   Fumarate + 2-Demethylmenaquinol 8 -> Succinate + 2-Demethylmenaquinone 8  (cytosol)
   Genes: KDHFCO_02040

21. Succinic dehydrogenase, EC 1.3.5.1
   Succinate + Ubiquinone-6 -> Fumarate + Ubiquinol-6  (cytosol)

22. succinate dehydrogenase (menaquinol 7:0 proton), EC 1.3.5.1
   Fumarate [cytosol] + mql7 [extracellular space] <-> Succinate [cytosol] + Menaquinone 7 [extracellular space]
   Genes: KDHFCO_02040

23. succinate dehydrogenase (methylmenaquinol 7: 0proton), EC 1.3.5.1
   Fumarate [cytosol] + methymenaquinol 7 [extracellular space] -> Succinate [cytosol] + methylmenaquinone 7 [extracellular space]
   Genes: KDHFCO_02040

24. Itaconate:CoA ligase (ADP-forming), EC 6.2.1.5
   H+ + ATP + CoA + Itaconate <-> Phosphate + ADP + Itaconyl-CoA  (cytosol)

Genes: KDHFCO_03385, KDHFCO_03375, KDHFCO_03380, KDHFCO_02040